A KEGG organism pathway
Organism: Variovorax sp. PAMC26660 (Prokaryotes > Bacteria > Betaproteobacteria > Variovorax)
Projected from a reference pathway through KEGG orthologs, so not all of it need apply to this organism.

[Reaction sequence 1 (genes listed for only part of it)]
1. D-Glucose 1-phosphate => UDP-glucose. UTP + D-Glucose 1-phosphate <=> Diphosphate + UDP-glucose (R00289, EC 2.7.7.9). Catalysed by UTP--glucose-1-phosphate uridylyltransferase: galU (H7F35_19245).
2. UDP-glucose => Amylose. Reaction R00292. No gene is listed for this step.
3. From the substrate of step 1: D-Glucose 1-phosphate => ADP-glucose. ATP + D-Glucose 1-phosphate <=> Diphosphate + ADP-glucose (R00948, EC 2.7.7.27). Catalysed by glucose-1-phosphate adenylyltransferase: glgC (H7F35_14665).
4. ADP-glucose => Amylose. ADP-glucose + Amylose <=> ADP + Amylose (R02421, EC 2.4.1.21). Catalysed by starch synthase: glgA (H7F35_14660).
5. Amylose <=> Starch (R02110, EC 2.4.1.18). Catalysed by 1,4-alpha-glucan branching enzyme: glgB (H7F35_14675).

[Reaction sequence 2]
1. Starch => D-Glucose 1-phosphate. Starch + Orthophosphate <=> Amylose + D-Glucose 1-phosphate (R02111, EC 2.4.1.1). Catalysed by glycogen phosphorylase: H7F35_14655.
2. D-Glucose 1-phosphate <=> D-Glucose 6-phosphate (R08639, EC 5.4.2.2). Catalysed by phosphoglucomutase: H7F35_30455.

[Further reactions]
- Starch => Maltodextrin. Starch + n H2O <=> (n+1) Maltodextrin (R11261, EC 3.2.1.68). Catalysed by isoamylase: glgX (H7F35_14670).
- D-Glucose => D-Glucose 6-phosphate. ATP + D-Glucose <=> ADP + D-Glucose 6-phosphate (R00299, EC 2.7.1.2). Catalysed by glucokinase: H7F35_17205.
- D-Glucose 6-phosphate <=> D-Fructose 6-phosphate (R00771, EC 5.3.1.9). Catalysed by glucose-6-phosphate isomerase: pgi (H7F35_18010).
- UDP-glucose + D-Glucose 6-phosphate => alpha,alpha'-Trehalose 6-phosphate. UDP-glucose + alpha-D-Glucose 6-phosphate <=> UDP + alpha,alpha'-Trehalose 6-phosphate (R02737, EC 2.4.1.15). Catalysed by trehalose 6-phosphate synthase: otsA (H7F35_17230).
- alpha,alpha'-Trehalose 6-phosphate => alpha,alpha-Trehalose. alpha,alpha'-Trehalose 6-phosphate + H2O <=> alpha,alpha-Trehalose + Orthophosphate (R02778, EC 3.1.3.12). Catalysed by trehalose 6-phosphate phosphatase: otsB (H7F35_17240).
- Cellobiose => D-Glucose. Cellobiose + H2O <=> 2 D-Glucose (R00306, EC 3.2.1.21). Catalysed by beta-glucosidase: H7F35_33750.
- Cellodextrin => Cellobiose + D-Glucose. Cellodextrin + (n-2) H2O <=> (n-2) D-Glucose + Cellobiose (R02887, EC 3.2.1.21). Catalysed by beta-glucosidase: H7F35_33750.
- Maltose => D-Glucose. Maltose + H2O <=> 2 D-Glucose (R00028, EC 3.2.1.20). Catalysed by alpha-glucosidase: H7F35_14680.
- Sucrose => D-Glucose + D-Fructose. Sucrose + H2O <=> D-Fructose + D-Glucose (R00801, EC 3.2.1.20). Catalysed by alpha-glucosidase: H7F35_14680.
- D-Fructose => D-Fructose 6-phosphate. ATP + D-Fructose <=> ADP + D-Fructose 6-phosphate (R00760, EC 2.7.1.4). Catalysed by fructokinase: H7F35_18065.
- beta-D-Glucoside => D-Glucose. beta-D-Glucoside + H2O <=> D-Glucose + ROH (R03527, EC 3.2.1.21). Catalysed by beta-glucosidase: H7F35_33750.

[Compounds on the reference map, across all species]
UDP-glucose; D-Glucose; D-Fructose 6-phosphate; Sucrose; D-Glucose 6-phosphate; D-Fructose; D-Glucose 1-phosphate; Cellobiose; Maltose; Isomaltose; Starch; Dextran; GDP-glucose; ADP-glucose; CDP-glucose; beta-D-Glucose 1-phosphate; alpha,alpha'-Trehalose 6-phosphate; Amylose; Dextrin; Cellulose; beta-D-Glucoside; 1,3-beta-D-Glucan; Cyclomaltodextrin; alpha,alpha-Trehalose; alpha-D-Glucose 1,6-bisphosphate; Levanbiose; Cellodextrin; Maltodextrin; Sucrose 6'-phosphate; Maltose 6'-phosphate; (2,1-beta-D-Fructosyl)n; 6-Phospho-beta-D-glucosyl-(1,4)-D-glucose; 3-Ketosucrose; Levan; 1-alpha-D-[(1->4)-alpha-D-Glucosyl](n-1)-alpha-D-glucopyranoside; Sucrose 6-phosphate; alpha-Maltose 1-phosphate

The pathway described above: Starch and sucrose metabolism - Variovorax sp. PAMC26660
KEGG pathway vaz00500
Class: Metabolism > Carbohydrate metabolism

[Modules complete in this genome]
- Glycogen biosynthesis, glucose-1P => glycogen/starch (M00854)

[Related pathways]
- Glycolysis / Gluconeogenesis; Mycolic acid biosynthesis; Amino sugar and nucleotide sugar metabolism
